Lipid Metabolism in an organism or community that the file does not name
Subsystem of GCF_001421905 (apachecolab/GEM-Generation-Pipeline), a genome-scale metabolic model of an organism or community that the file does not name. It holds 4 reactions and 1 gene.
The model file names no subsystems; reactions are grouped by the subsystem or pathway that their identifiers have in BiGG, VMH, KEGG or MetaCyc, so a group may be only a fragment of its pathway.

1. Glycerophosphodiester phosphodiesterase (Glycerophosphocholine)
   Sn-Glycero-3-phosphocholine + H2O -> Choline + Glycerol 3-phosphate + H+  (extracellular space)
   Genes: WP_056146406.1

2. Glycerophosphodiester phosphodiesterase (Glycerophosphoethanolamine)
   Glycerophosphoglycerol + H2O -> Glycerol 3-phosphate + Glycerol + H+  (extracellular space)
   Genes: WP_056146406.1

3. Glycerophosphodiester phosphodiesterase (Glycerophosphoserine)
   Glycerophosphoserine + H2O -> Glycerol 3-phosphate + H+ + L-Serine  (extracellular space)
   Genes: WP_056146406.1

4. Glycerophosphodiester phosphodiesterase (Glycerophosphoglycerol)
   Glycerophosphoglycerol [extracellular space] + H2O [cytosol] -> Glycerol 3-phosphate [cytosol] + Glycerol [cytosol] + H+ [cytosol]
   Genes: WP_056146406.1